Recon2.2_FBC_gene_names_fixed (PhysiCelldFBA/dfba_sbml_models): Chondroitin / heparan sulfate biosynthesis
Organism: an organism or community that the file does not name
45 reactions and 41 genes.
The model file names no subsystems; reactions are grouped by the subsystem or pathway that their identifiers have in BiGG, VMH, KEGG or MetaCyc, so a group may be only a fragment of its pathway.

reaction | equation | compartment | EC | gene rule | PMID
UDP-D-galactose:D-xylose galactosyltransferase, Golgi apparatus | H2O + UDP-D-galactose(2-) + Xyl-L-Ser (protein) => H+ + Gal-Xyl-L-Ser (protein) + UDP(3-) | Golgi apparatus | - | HGNC_930 | -
UDP-D-galactose:galactosylxylose galactosyltransferase, Golgi apparatus | Gal-Xyl-L-Ser (protein) + UDP-D-galactose(2-) => H+ + (Gal)2-Xyl-L-Ser (protein) + UDP(3-) | Golgi apparatus | 2.4.1.134 | HGNC_17978 | -
UDP-D-glucuronate:galactosylgalactosylxylose glucuronosyltransferase, Golgi apparatus | (Gal)2-Xyl-L-Ser (protein) + UDP-alpha-D-glucuronate(3-) => chondroitin sulfate/heparan sulfate linkage region (GlcA-(Gal)2-Xyl-L-Ser (protein)) + H2O + H+ + UDP(3-) | Golgi apparatus | - | HGNC_921 or HGNC_922 or HGNC_923 | -
UDPGal-chondroitin acetylgalactosaminyltransferase I, Golgi | chondroitin sulfate/heparan sulfate linkage region (GlcA-(Gal)2-Xyl-L-Ser (protein)) + UDP-N-acetyl-D-galactosamine(2-) => chondroitin sulfate precursor (GalNAc-GlcA-(Gal)2-Xyl-L-Ser (protein)) + H+ + UDP(3-) | Golgi apparatus | - | HGNC_24290 or HGNC_24292 | -
chondroitin 4-sulfotransferase, Golgi apparatus | chondroitin sulfate precursor (GalNAc-GlcA-(Gal)2-Xyl-L-Ser (protein)) + 2 3'-phosphonato-5'-adenylyl sulfate(4-) => chondroitin sulfate A (GalNAc4S-GlcA), B (IdoA2S-GalNAc4S), and E (GalNAc4,6diS-GlcA), precursor 1 + 2 H+ + 2 adenosine 3',5'-bismonophosphate(4-) | Golgi apparatus | - | HGNC_17422 or HGNC_17423 or HGNC_21755 or HGNC_24464 | -
chondroitin glucuronyltransferase II, Golgi apparatus | chondroitin sulfate A (GalNAc4S-GlcA), B (IdoA2S-GalNAc4S), and E (GalNAc4,6diS-GlcA), precursor 1 + UDP-alpha-D-glucuronate(3-) => chondroitin sulfate A (GalNAc4S-GlcA) and B (IdoA2S-GalNAc4S), precursor 2 + H+ + UDP(3-) | Golgi apparatus | - | (HGNC_17198 and HGNC_24291) or HGNC_24293 or HGNC_29270 | -
uridine diphosphoacetylgalactosamine-chondroitin acetylgalactosaminyltransferase II, Golgi | chondroitin sulfate A (GalNAc4S-GlcA) and B (IdoA2S-GalNAc4S), precursor 2 + UDP-N-acetyl-alpha-D-glucosamine(2-) => chondroitin sulfate A (GalNAc4S-GlcA) and B (IdoA2S-GalNAc4S), precursor 3 + H+ + UDP(3-) | Golgi apparatus | - | (HGNC_17198 and HGNC_24291) or HGNC_24290 or HGNC_24292 or HGNC_24293 | -
chondroitin-glucuronate 5-epimerase | chondroitin sulfate A (GalNAc4S-GlcA) and B (IdoA2S-GalNAc4S), precursor 3 => chondroitin sulfate B (IdoA2S-GalNAc4S), precursor 4 | Golgi apparatus | - | - | -
chondroitin 4-sulfotransferase, Golgi apparatus | chondroitin sulfate B (IdoA2S-GalNAc4S), precursor 4 + 3'-phosphonato-5'-adenylyl sulfate(4-) => chondroitin sulfate B (IdoA2S-GalNAc4s), precursor 5 + H+ + adenosine 3',5'-bismonophosphate(4-) | Golgi apparatus | - | HGNC_17422 or HGNC_17423 or HGNC_21755 or HGNC_24464 | -
uronyl 2-sulfotransferase, Golgi | chondroitin sulfate B (IdoA2S-GalNAc4s), precursor 5 + 3'-phosphonato-5'-adenylyl sulfate(4-) => chondroitin sulfate B / dermatan sulfate (IdoA2S-GalNAc4S) proteoglycan + H+ + adenosine 3',5'-bismonophosphate(4-) | Golgi apparatus | - | HGNC_17223 | -
chondroitin 4-sulfotransferase, Golgi apparatus | chondroitin sulfate A (GalNAc4S-GlcA) and B (IdoA2S-GalNAc4S), precursor 3 + 3'-phosphonato-5'-adenylyl sulfate(4-) => chondroitin sulfate A (GalNAc4S-GlcA) proteoglycan + H+ + adenosine 3',5'-bismonophosphate(4-) | Golgi apparatus | - | HGNC_17422 or HGNC_17423 or HGNC_21755 or HGNC_24464 | -
chondroitin 6-sulfotransferase, Golgi apparatus | chondroitin sulfate A (GalNAc4S-GlcA), B (IdoA2S-GalNAc4S), and E (GalNAc4,6diS-GlcA), precursor 1 + 2 3'-phosphonato-5'-adenylyl sulfate(4-) => chondroitin sulfate E (GalNAc4,6diS-GlcA), precursor 2 + 2 H+ + 2 adenosine 3',5'-bismonophosphate(4-) | Golgi apparatus | - | HGNC_13817 | -
chondroitin glucuronyltransferase II, Golgi apparatus | chondroitin sulfate E (GalNAc4,6diS-GlcA), precursor 2 + UDP-alpha-D-glucuronate(3-) => chondroitin sulfate E (GalNAc4,6diS-GlcA), precursor 3 + H+ + UDP(3-) | Golgi apparatus | - | (HGNC_17198 and HGNC_24291) or HGNC_24293 or HGNC_29270 | -
uridine diphosphoacetylgalactosamine-chondroitin acetylgalactosaminyltransferase II, Golgi | chondroitin sulfate E (GalNAc4,6diS-GlcA), precursor 3 + UDP-N-acetyl-alpha-D-glucosamine(2-) => chondroitin sulfate E (GalNAc4,6diS-GlcA), precursor 4 + H+ + UDP(3-) | Golgi apparatus | - | (HGNC_17198 and HGNC_24291) or HGNC_24290 or HGNC_24292 or HGNC_24293 | -
chondroitin 4-sulfotransferase, Golgi apparatus | chondroitin sulfate E (GalNAc4,6diS-GlcA), precursor 4 + 3'-phosphonato-5'-adenylyl sulfate(4-) => chondroitin sulfate E (GalNAc4,6diS-GlcA), precursor 5a + H+ + adenosine 3',5'-bismonophosphate(4-) | Golgi apparatus | - | HGNC_17422 or HGNC_17423 or HGNC_21755 or HGNC_24464 | -
chondroitin 6-sulfotransferase, Golgi apparatus | chondroitin sulfate E (GalNAc4,6diS-GlcA), precursor 5a + 3'-phosphonato-5'-adenylyl sulfate(4-) => chondroitin sulfate E (GalNAc4,6diS-GlcA) proteoglycan + H+ + adenosine 3',5'-bismonophosphate(4-) | Golgi apparatus | - | HGNC_13817 | -
chondroitin 6-sulfotransferase, Golgi apparatus | chondroitin sulfate E (GalNAc4,6diS-GlcA), precursor 4 + 3'-phosphonato-5'-adenylyl sulfate(4-) => chondroitin sulfate E (GalNAc4,6diS-GlcA), precursor 5b + H+ + adenosine 3',5'-bismonophosphate(4-) | Golgi apparatus | - | HGNC_13817 or HGNC_1971 | -
chondroitin 4-sulfotransferase, Golgi apparatus | chondroitin sulfate E (GalNAc4,6diS-GlcA), precursor 5b + 3'-phosphonato-5'-adenylyl sulfate(4-) => chondroitin sulfate E (GalNAc4,6diS-GlcA) proteoglycan + H+ + adenosine 3',5'-bismonophosphate(4-) | Golgi apparatus | - | - | -
chondroitin 6-sulfotransferase, Golgi apparatus | chondroitin sulfate precursor (GalNAc-GlcA-(Gal)2-Xyl-L-Ser (protein)) + 2 3'-phosphonato-5'-adenylyl sulfate(4-) => chondroitin sulfate C (GalNAc6S-GlcA) and D (GlcNAc6S-GlcA2S), precursor 1 + 2 H+ + 2 adenosine 3',5'-bismonophosphate(4-) | Golgi apparatus | - | HGNC_13817 or HGNC_1971 | -
chondroitin glucuronyltransferase II, Golgi apparatus | chondroitin sulfate C (GalNAc6S-GlcA) and D (GlcNAc6S-GlcA2S), precursor 1 + UDP-alpha-D-glucuronate(3-) => chondroitin sulfate C (GalNAc6S-GlcA), precursor 2 + H+ + UDP(3-) | Golgi apparatus | - | (HGNC_17198 and HGNC_24291) or HGNC_24293 or HGNC_29270 | -
uridine diphosphoacetylgalactosamine-chondroitin acetylgalactosaminyltransferase II, Golgi | chondroitin sulfate C (GalNAc6S-GlcA), precursor 2 + UDP-N-acetyl-alpha-D-glucosamine(2-) => chondroitin sulfate C (GalNAc6S-GlcA), precursor 3 + H+ + UDP(3-) | Golgi apparatus | - | (HGNC_17198 and HGNC_24291) or HGNC_24290 or HGNC_24292 or HGNC_24293 | -
chondroitin 6-sulfotransferase, Golgi apparatus | chondroitin sulfate C (GalNAc6S-GlcA), precursor 3 + 3'-phosphonato-5'-adenylyl sulfate(4-) => chondroitin sulfate C (GalNAc6S-GlcA) proteoglycan + H+ + adenosine 3',5'-bismonophosphate(4-) | Golgi apparatus | - | HGNC_13817 or HGNC_1971 | -
chondroitin 2-sulfotransferase, Golgi | chondroitin sulfate C (GalNAc6S-GlcA) and D (GlcNAc6S-GlcA2S), precursor 1 + 3'-phosphonato-5'-adenylyl sulfate(4-) => chondroitin sulfate D (GlcNAc6S-GlcA2S) precursor 2 + H+ + adenosine 3',5'-bismonophosphate(4-) | Golgi apparatus | - | HGNC_17223 | -
chondroitin glucuronyltransferase II, Golgi apparatus | chondroitin sulfate D (GlcNAc6S-GlcA2S) precursor 2 + UDP-alpha-D-glucuronate(3-) => chondroitin sulfate D (GlcNAc6S-GlcA2S), precursor 3 + H+ + UDP(3-) | Golgi apparatus | - | (HGNC_17198 and HGNC_24291) or HGNC_24293 or HGNC_29270 | -
uridine diphosphoacetylgalactosamine-chondroitin acetylgalactosaminyltransferase II, Golgi | chondroitin sulfate D (GlcNAc6S-GlcA2S), precursor 3 + UDP-N-acetyl-alpha-D-glucosamine(2-) => chondroitin sulfate D (GlcNAc6S-GlcA2S), precursor 4 + H+ + UDP(3-) | Golgi apparatus | - | (HGNC_17198 and HGNC_24291) or HGNC_24290 or HGNC_24292 or HGNC_24293 | -
chondroitin 6-sulfotransferase, Golgi apparatus | chondroitin sulfate D (GlcNAc6S-GlcA2S), precursor 4 + 3'-phosphonato-5'-adenylyl sulfate(4-) => chondroitin sulfate D (GlcNAc6S-GlcA2S), precursor 5 + H+ + adenosine 3',5'-bismonophosphate(4-) | Golgi apparatus | - | HGNC_13817 or HGNC_1971 | -
chondroitin 2-sulfotransferase, Golgi | chondroitin sulfate D (GlcNAc6S-GlcA2S), precursor 5 + 3'-phosphonato-5'-adenylyl sulfate(4-) => chondroitin sulfate D (GlcNAc6S-GlcA2S) proteoglycan + H+ + adenosine 3',5'-bismonophosphate(4-) | Golgi apparatus | - | HGNC_17223 | -
chondroitin 4-sulfotransferase, Golgi apparatus | chondroitin sulfate C (GalNAc6S-GlcA) and D (GlcNAc6S-GlcA2S), precursor 1 + 2 3'-phosphonato-5'-adenylyl sulfate(4-) => chondroitin sulfate E (GalNAc4,6diS-GlcA), precursor 2 + 2 H+ + 2 adenosine 3',5'-bismonophosphate(4-) | Golgi apparatus | - | - | -
alpha-N-acetylglucosaminyltransferase I, Golgi apparatus | chondroitin sulfate/heparan sulfate linkage region (GlcA-(Gal)2-Xyl-L-Ser (protein)) + UDP-N-acetyl-alpha-D-glucosamine(2-) => H+ + heparan sulfate, precursor 1 + UDP(3-) | Golgi apparatus | - | HGNC_3516 or HGNC_3518 | -
heparan glucuronyltransferase II | heparan sulfate, precursor 1 + UDP-alpha-D-glucuronate(3-) => H+ + heparan sulfate, precursor 2 + UDP(3-) | Golgi apparatus | - | HGNC_3512 and HGNC_3513 | -
alpha-N-acetylglucosaminyltransferase II | heparan sulfate, precursor 2 + UDP-N-acetyl-alpha-D-glucosamine(2-) => H+ + GlcNAc-GlcA-GlcNAc-GlcA-Gal-Gal-Xyl-L-Ser (protein) + UDP(3-) | Golgi apparatus | - | (HGNC_3512 and HGNC_3513) or HGNC_3515 or HGNC_3518 | -
heparan glucuronyltransferase II | GlcNAc-GlcA-GlcNAc-GlcA-Gal-Gal-Xyl-L-Ser (protein) + UDP-alpha-D-glucuronate(3-) => H+ + GlcA-GlcNAc-GlcA-GlcNAc-GlcA-Gal-Gal-Xyl-L-Ser (protein) + UDP(3-) | Golgi apparatus | - | HGNC_3512 and HGNC_3513 | -
alpha-N-acetylglucosaminyltransferase II | GlcA-GlcNAc-GlcA-GlcNAc-GlcA-Gal-Gal-Xyl-L-Ser (protein) + UDP-N-acetyl-alpha-D-glucosamine(2-) => H+ + (GlcNAc-GlcA)2-GlcNAc-GlcA-Gal-Gal-Xyl-L-Ser (protein) + UDP(3-) | Golgi apparatus | - | (HGNC_3512 and HGNC_3513) or HGNC_3515 or HGNC_3518 | -
heparan glucuronyltransferase II | (GlcNAc-GlcA)2-GlcNAc-GlcA-Gal-Gal-Xyl-L-Ser (protein) + UDP-alpha-D-glucuronate(3-) => H+ + GlcA-(GlcNAc-GlcA)2-GlcNAc-GlcA-Gal-Gal-Xyl-L-Ser (protein) + UDP(3-) | Golgi apparatus | - | HGNC_3512 and HGNC_3513 | -
alpha-N-acetylglucosaminyltransferase II | GlcA-(GlcNAc-GlcA)2-GlcNAc-GlcA-Gal-Gal-Xyl-L-Ser (protein) + UDP-N-acetyl-alpha-D-glucosamine(2-) => H+ + (GlcNAc-GlcA)3-GlcNAc-GlcA-Gal-Gal-Xyl-L-Ser (protein) + UDP(3-) | Golgi apparatus | - | (HGNC_3512 and HGNC_3513) or HGNC_3515 or HGNC_3518 | -
heparan glucuronyltransferase II | (GlcNAc-GlcA)3-GlcNAc-GlcA-Gal-Gal-Xyl-L-Ser (protein) + UDP-alpha-D-glucuronate(3-) => H+ + GlcA-(GlcNAc-GlcA)3-GlcNAc-GlcA-Gal-Gal-Xyl-L-Ser (protein) + UDP(3-) | Golgi apparatus | - | HGNC_3512 and HGNC_3513 | -
alpha-N-acetylglucosaminyltransferase II | GlcA-(GlcNAc-GlcA)3-GlcNAc-GlcA-Gal-Gal-Xyl-L-Ser (protein) + UDP-N-acetyl-alpha-D-glucosamine(2-) => H+ + (GlcNAc-GlcA)4-GlcNAc-GlcA-Gal-Gal-Xyl-L-Ser (protein) + UDP(3-) | Golgi apparatus | - | (HGNC_3512 and HGNC_3513) or HGNC_3515 or HGNC_3518 | -
GlcNAc N-deacetylase / N-sulfotransferase | 4 H2O + (GlcNAc-GlcA)4-GlcNAc-GlcA-Gal-Gal-Xyl-L-Ser (protein) + 4 3'-phosphonato-5'-adenylyl sulfate(4-) => 4 acetate + 4 H+ + (GlcN2S-GlcA)4-GlcNAc-GlcA-Gal-Gal-Xyl-L-Ser (protein) + 4 adenosine 3',5'-bismonophosphate(4-) | Golgi apparatus | - | HGNC_20779 or HGNC_7680 or HGNC_7681 or HGNC_7682 | -
heparosan-N-sulfate-glucuronate 5-epimerase | (GlcN2S-GlcA)4-GlcNAc-GlcA-Gal-Gal-Xyl-L-Ser (protein) => (GlcN2S-IdoA-GlcN2S-GlcA)2-GlcNAc-GlcA-Gal-Gal-Xyl-L-Ser (protein) | Golgi apparatus | - | HGNC_17855 | -
uronyl 2-sulfotransferase, Golgi | (GlcN2S-IdoA-GlcN2S-GlcA)2-GlcNAc-GlcA-Gal-Gal-Xyl-L-Ser (protein) + 2 3'-phosphonato-5'-adenylyl sulfate(4-) => 2 H+ + GlcN2S-IdoA-GlcN2S-GlcA2S-GlcN2S-IdoA2S-GlcN2S-GlcA-GlcNAc-GlcA-Gal-Gal-Xyl-L-Ser (protein) + 2 adenosine 3',5'-bismonophosphate(4-) | Golgi apparatus | - | HGNC_5193 | -
heparan sulfate 6-sulfotransferase, Golgi apparatus | GlcN2S-IdoA-GlcN2S-GlcA2S-GlcN2S-IdoA2S-GlcN2S-GlcA-GlcNAc-GlcA-Gal-Gal-Xyl-L-Ser (protein) + 3 3'-phosphonato-5'-adenylyl sulfate(4-) => 3 H+ + GlcN2S-IdoA-GlcN2,6diS-GlcA2S-GlcN2,6diS-IdoA2S-GlcN2,6diS-GlcA-GlcNAc-GlcA-Gal-Gal-Xyl-L-Ser (protein) + 3 adenosine 3',5'-bismonophosphate(4-) | Golgi apparatus | - | HGNC_19133 or HGNC_19134 or HGNC_5201 | -
heparin-glucosamine 3-O-sulfotransferase | GlcN2S-IdoA-GlcN2,6diS-GlcA2S-GlcN2,6diS-IdoA2S-GlcN2,6diS-GlcA-GlcNAc-GlcA-Gal-Gal-Xyl-L-Ser (protein) + 3'-phosphonato-5'-adenylyl sulfate(4-) => H+ + heparan sulfate, precursor 14 + adenosine 3',5'-bismonophosphate(4-) | Golgi apparatus | - | HGNC_19419 or HGNC_5194 or HGNC_5200 | -
heparin-glucosamine 3-O-sulfotransferase | heparan sulfate, precursor 14 + 3'-phosphonato-5'-adenylyl sulfate(4-) => H+ + heparan sulfate, precursor 15 + adenosine 3',5'-bismonophosphate(4-) | Golgi apparatus | - | HGNC_19419 or HGNC_5195 or HGNC_5200 | -
heparin-glucosamine 3-O-sulfotransferase | heparan sulfate, precursor 15 + 3'-phosphonato-5'-adenylyl sulfate(4-) => H+ + heparan sulfate proteoglycan + adenosine 3',5'-bismonophosphate(4-) | Golgi apparatus | - | HGNC_5200 or HGNC_5196 or HGNC_5198 or HGNC_14178 | -
UDP-xylose:protein xylosyltransferase, endoplasmic reticulum | protein-linked serine residue (glycosaminoglycan attachment site) + UDP-alpha-D-xylose(2-) => H+ + UDP(3-) + Xyl-L-Ser (protein) | endoplasmic reticulum | - | HGNC_15516 or HGNC_15517 | -

Genes: HGNC_24290, HGNC_24292, HGNC_17198, HGNC_24291, HGNC_24293, HGNC_17978, HGNC_930, HGNC_17855, HGNC_29270, HGNC_3512, HGNC_3513, HGNC_921, HGNC_922, HGNC_923, HGNC_20779, HGNC_7680, HGNC_7681, HGNC_7682, HGNC_3516, HGNC_3518, HGNC_3515, HGNC_17223, HGNC_5193, HGNC_19419, HGNC_5194, HGNC_5200, HGNC_5195, HGNC_5196, HGNC_5198, HGNC_14178, HGNC_17422, HGNC_17423, HGNC_21755, HGNC_24464, HGNC_13817, HGNC_1971, HGNC_19133, HGNC_19134, HGNC_5201, HGNC_15516, HGNC_15517